AGORA 1.03 Atopobium minutum 10063974: Pyrimidine synthesis
Organism: Atopobium minutum 10063974
11 reactions and 10 genes.

reaction | equation | compartment | EC | gene rule | PMID
aspartate carbamoyltransferase | L-aspartate(1-) + Carbamoyl phosphate -> N-Carbamoyl-L-aspartate + H+ + phosphate | cytosol | 2.1.3.2 | 997872.3.peg.802 | -
Dihydroorotase | (S)-dihydroorotate + H2O <-> N-Carbamoyl-L-aspartate + H+ | cytosol | 3.5.2.3 | 997872.3.peg.803 | -
CTP Synthase (Glutamine) | ATP + L-glutamine + H2O + UTP -> ADP + CTP + L-glutamate(1-) + 2 H+ + phosphate | cytosol | 6.3.4.2 | - | -
dihydoorotic acid dehydrogenase (quinone8) | (S)-dihydroorotate + Ubiquinone-8 -> Orotate + Ubiquinol-8 | cytosol | - | 997872.3.peg.804 or 997872.3.peg.805 | -
Orotidine-5-phosphate pyrophosphate phosphoribosyltransferase | Orotate + 5-Phospho-alpha-D-ribose 1-diphosphate -> Orotidine 5-phosphate + Diphosphate | cytosol | - | 997872.3.peg.1240 | -
Orotidine-5-Phosphate Decarboxylase | H+ + Orotidine 5-phosphate -> CO2 + UMP | cytosol | 4.1.1.23 | 997872.3.peg.806 | -
dihydroorotic acid (menaquinone-8) | (S)-dihydroorotate + Menaquinone 8 -> Menaquinol 8 + Orotate | cytosol | - | 997872.3.peg.804 or 997872.3.peg.805 | -
Fumarate dependent DHORD | (S)-dihydroorotate + Fumarate -> Orotate + Succinate | cytosol | 1.3.98.1 | - | -
thymidine kinase GTPThymidine | GTP + Thymidine -> dTMP + GDP + H+ | cytosol | - | - | -
Uridine Kinase (ATP:Uridine) | ATP + Uridine -> ADP + H+ + UMP | cytosol | 2.7.1.213, 2.7.1.48 | - | -
yUMP synthetase | alpha-D-Ribose 5-phosphate + uracil <-> H2O + Pseudouridine 5-phosphate | cytosol | - | (g.32451.CDS.665 and g.32451.CDS.345) or (g.32451.CDS.892 and unknown genes and g.32451.CDS.698 and unknown gene) | -